# Cardiolipin Biosynthesis CL(i-15:0/18:2(9Z,11Z)/i-19:0/22:0) (PW244189)

Organism: Homo sapiens
Category: Metabolic

## Reactions among these elements
1. Dihydroxyacetone phosphate + NADH => Glycerol 3-phosphate + NAD; catalyst: Glycerol-3-phosphate dehydrogenase [NAD(+)], cytoplasmic (GPD1)
2. Isopentadecanoyl-CoA + Glycerol 3-phosphate => Coenzyme A + LysoPA(i-15:0/0:0); catalyst: Glycerol-3-phosphate acyltransferase

## Proteins
Glycerol-3-phosphate dehydrogenase [NAD(+)], cytoplasmic (GPD1, P21695); 1-Acyl-sn-glycerol-3-phosphate acyltransferase epsilon (AGPAT5, Q9NUQ2); Phosphatidate cytidylyltransferase 2 (CDS2, O95674); CDP-diacylglycerol--glycerol-3-phosphate 3-phosphatidyltransferase, mitochondrial (PGS1, Q32NB8); Phosphatidylglycerophosphatase and protein-tyrosine phosphatase 1 (PTPMT1, Q8WUK0); Cardiolipin synthase (CRLS1, Q9UJA2); Glycerol-3-phosphate acyltransferase

## Genes in the diagram
GPAM

## Metabolites
(9Z,11Z)-Octadecadienoyl-CoA; CDP-DG(i-15:0/18:2(9Z,11Z)); Coenzyme A; Cytidine monophosphate; Cytidine triphosphate; Dihydroxyacetone phosphate; Glycerol 3-phosphate; Hydrogen Ion; Isopentadecanoyl-CoA; LysoPA(i-15:0/0:0); NAD; NADH; PG(16:0/16:0); Phosphate; Pyrophosphate; Water

## Summary
Cardiolipin (CL) is an important component of the inner mitochondrial membrane where it constitutes about 20% of the total lipid composition. It is essential for the optimal function of numerous enzymes that are involved in mitochondrial energy metabolism (Wikipedia). Cardiolipin biosynthesis occurs mainly in the mitochondria, but there also exists an alternative synthesis route for CDP-diacylglycerol that takes place in the endoplasmic reticulum. This second route may supplement this pathway. All membrane-localized enzymes are coloured dark green in the image. First, dihydroxyacetone phosphate (or glycerone phosphate) from glycolysis is used by the cytosolic enzyme glycerol-3-phosphate dehydrogenase [NAD(+)] to synthesize sn-glycerol 3-phosphate. Second, the mitochondrial outer membrane enzyme glycerol-3-phosphate acyltransferase esterifies an acyl-group to the sn-1 position of sn-glycerol 3-phosphate to form 1-acyl-sn-glycerol 3-phosphate (lysophosphatidic acid or LPA). Third, the enzyme 1-acyl-sn-glycerol-3-phosphate acyltransferase converts LPA into phosphatidic acid (PA or 1,2-diacyl-sn-glycerol 3-phosphate) by esterifying an acyl-group to the sn-2 position of the glycerol backbone. PA is then transferred to the inner mitochondrial membrane to continue cardiolipin synthesis. Fourth, magnesium-dependent phosphatidate cytidylyltransferase catalyzes the conversion of PA into CDP-diacylglycerol. Fifth, CDP-diacylglycerol--glycerol-3-phosphate 3-phosphatidyltransferase synthesizes phosphatidylglycerophosphate (PGP). Sixth, phosphatidylglycerophosphatase and protein-tyrosine phosphatase dephosphorylates PGP to form phosphatidylglycerol (PG). Last, cardiolipin synthase catalyzes the synthesis of cardiolipin by transferring a phosphatidyl group from a second CDP-diacylglycerol to PG. It requires a divalent metal cation cofactor.

## References
PMID 16678169, PMID 21173190, PMID 22409430, PMID 18238778